One subsystem of Path2Models BMID000000141743, a genome-scale metabolic model of Klebsiella oxytoca (strain ATCC 8724 / DSM 4798 / JCM 20051 / NBRC 3318 / NRRL B-199 / KCTC 1686): 2 reactions and 2 genes.
The model assigns no subsystems; reactions are grouped by the KEGG pathway of their KEGG reaction, so a group may be only a fragment of its pathway. Arrows are two-way because the pipeline did not curate directions.

1. Linoleoyl-CoA,hydrogen-donor:oxygen oxidoreductase, EC 1.14.19.-, 1.14.19.3
   2 H2O + gamma-linolenate + an oxidized electron acceptor <=> AH2 + linoleate + dioxygen  (intracellular)
   Genes: MetaCyc_GH6O_4746_MONOMER

2. Phosphatidylcholine 2-acylhydrolase, EC 3.1.1.4
   linoleate + 1-acylglycerophosphocholine <=> a 1,2-diacyl-sn-glycero-3-phosphocholine + H2O  (intracellular)
   Genes: KOX_07705

Subsystem: Linoleic acid metabolism